De Novo Triacylglycerol Biosynthesis TG(i-21:0/17:0/i-16:0) (SMP0040904, PW041808)

Organism: Homo sapiens
Category: Metabolic

Reactions
1. NADH + Dihydroxyacetone phosphate + Hydrogen Ion => NAD + Glycerol 3-phosphate; catalyst: Glycerol-3-phosphate dehydrogenase [NAD(+)], cytoplasmic (GPD1)
2. Isoheneicosanoyl-CoA + Glycerol 3-phosphate => Coenzyme A + LPA(i-21:0/0:0); catalyst: Glycerol-3-phosphate acyltransferase 1, mitochondrial (GPAM)
3. Heptadecanoyl-CoA + LPA(i-21:0/0:0) => Coenzyme A + PA(i-21:0/17:0); catalyst: 1-acyl-sn-glycerol-3-phosphate acyltransferase alpha (AGPAT1)
4. Water + PA(i-21:0/17:0) => DG(i-21:0/17:0/0:0) + Phosphate; catalyst: Phosphatidate phosphatase LPIN1 (LPIN1)
5. DG(i-21:0/17:0/0:0) + Isohexadecanoyl-CoA => Coenzyme A + TG(i-21:0/17:0/i-16:0); catalyst: Diacylglycerol O-acyltransferase 1 (DGAT1)

Linked pathways
Glycolysis via Dihydroxyacetone phosphate

Proteins
Glycerol-3-phosphate acyltransferase 1, mitochondrial (GPAM, Q9HCL2); Glycerol-3-phosphate dehydrogenase [NAD(+)], cytoplasmic (GPD1, P21695); 1-acyl-sn-glycerol-3-phosphate acyltransferase alpha (AGPAT1, Q99943); Diacylglycerol O-acyltransferase 1 (DGAT1, O75907); Phosphatidate phosphatase LPIN1 (LPIN1, Q14693)

Metabolites
Coenzyme A; DG(i-21:0/17:0/0:0); Dihydroxyacetone phosphate; Glycerol 3-phosphate; Heptadecanoyl-CoA; Hydrogen Ion; Isoheneicosanoyl-CoA; Isohexadecanoyl-CoA; LPA(i-21:0/0:0); NAD; NADH; PA(i-21:0/17:0); Phosphate; TG(i-21:0/17:0/i-16:0); Water

Description
A triglyceride (TG, triacylglycerol, TAG, or triacylglyceride) is an ester derived from glycerol and three fatty acids. Triglycerides are the main constituents of body fat in humans and other animals, as well as vegetable fat. They are also present in the blood to enable the bidirectional transference of adipose fat and blood glucose from the liver, and are a major component of human skin oils. (Wikipedia) De novo biosynthesis of triglycerides is also known as the phosphatidic acid pathway, and it is mainly associated with the liver and adipose tissue. All membrane-localized enzymes are coloured dark green in the image. First, dihydroxyacetone phosphate (or glycerone phosphate) from glycolysis is used by the cytosolic enzyme glycerol-3-phosphate dehydrogenase [NAD(+)] to synthesize sn-glycerol 3-phosphate. Second, the mitochondrial outer membrane enzyme glycerol-3-phosphate acyltransferase esterifies an acyl-group to the sn-1 position of sn-glycerol 3-phosphate to form 1-acyl-sn-glycerol 3-phosphate (lysophosphatidic acid or LPA). The next three steps are localized to the endoplasmic reticulum membrane. The enzyme 1-acyl-sn-glycerol-3-phosphate acyltransferase converts LPA into phosphatidic acid (1,2-diacyl-sn-glycerol 3-phosphate) by esterifying an acyl-group to the sn-2 position of the glycerol backbone. Next, magnesium-dependent phosphatidate phosphatase catalyzes the conversion of phosphatidic acid into diacylglycerol. Last, the enzyme diacylglycerol O-acyltransferase synthesizes triacylglycerol from diacylglycerol and a fatty acyl-CoA.

References
PMID 18238778, PMID 21873652, PMID 16214399, PMID 8944226, PMID 24549054, PMID 7772607, PMID 14702039, PMID 17974005